Arginine and proline metabolism in Streptococcus pneumoniae TCH8431 19A
Subsystem of AGORA2 Streptococcus pneumoniae TCH8431 19A, a genome-scale metabolic model of Streptococcus pneumoniae TCH8431 19A, version 2.01. It holds 15 reactions and 10 genes.

reaction | equation | compartment | EC | gene rule | PMID
5DOAN: 5-deoxyadenosine nuclosidase | 5-Deoxyadenosine + H2O → 5-deoxyribose + Adenine | cytosol | - | - | -
ADMDC: Adenosylmethionine Decarboxylase | S-Adenosyl-L-methionine + H+ → S-Adenosylmethioninamine + CO2 | cytosol | 4.1.1.50 | - | -
ARGDA: Arginine deiminase | L-arginine + H2O → L-citrulline + Ammonium | cytosol | 3.5.3.6 | HMPREF0837_RS00810 | -
ARGDC: arginine decarboxylase | L-arginine + H+ → agmatinium(2+) + CO2 | cytosol | 4.1.1.19 | HMPREF0837_RS07525 | -
AGMD: Agmantine deiminase | agmatinium(2+) + H2O → N-Carbamoylputrescine + Ammonium | cytosol | 3.5.3.12 | HMPREF0837_RS07495 | -
NCPTRCA: N-Carbamoylputrescine amidase | H2O + 2 H+ + N-Carbamoylputrescine → CO2 + Ammonium + Putrescine | cytosol | 3.5.1.53 | - | -
CBMKr: Carbamate kinase | ATP + CO2 + Ammonium ⇌ ADP + Carbamoyl phosphate + 2 H+ | cytosol | 2.7.2.2 | HMPREF0837_RS00820 | -
EHGLAT: L-Erythro-4-Hydroxyglutamate:2-Oxoglutarate Aminotransferase | 2-Oxoglutarate + erythro-4-hydroxy-L-glutamate(1-) → 4-hydroxy-2-oxoglutarate(2-) + L-glutamate | cytosol | 2.6.1.1 | HMPREF0837_RS08510 | -
DDPGA: 2-dehydro-3-deoxy-phosphogluconate aldolase | 4-hydroxy-2-oxoglutarate(2-) ⇌ glyoxylate + Pyruvate | cytosol | 4.1.2.14 | HMPREF0837_RS03025 and HMPREF0837_RS03025 | -
GLU5K: glutamate 5-kinase | ATP + L-glutamate → ADP + L-Glutamate 5-phosphate | cytosol | 2.7.2.11 | 525381.4.1543.peg | -
G5SDr: Glutamate-5-semialdehyde dehydrogenase, reversible | L-Glutamate 5-phosphate + H+ + NADPH ⇌ L-Glutamate 5-semialdehyde + NADP+ + phosphate | cytosol | 1.2.1.41 | 525381.4.1542.peg | -
MTAN: methylthioadenosine nucleosidase | 5-Methylthioadenosine + H2O → 5-Methylthio-D-ribose + Adenine | cytosol | 3.2.2.16 | HMPREF0837_RS07165 and HMPREF0837_RS07165 | -
ORNTA: ornithine transaminase | 2-Oxoglutarate + Ornithine → L-Glutamate 5-semialdehyde + L-glutamate | cytosol | 2.6.1.13 | - | -
P5CRyr: L-ProlineNADP+ 5-oxidoreductase | NADP+ + L-proline ⇌ 1-Pyrroline-5-carboxylate + 2 H+ + NADPH | cytosol | 1.5.1.2 | HMPREF0837_RS07435 | -
PRO1x: L-ProlineNAD+ 5-Oxidoreductase | NAD+ + L-proline → 1-Pyrroline-5-carboxylate + 2 H+ + NADH | cytosol | 1.5.1.2, 1.5.99.8 | HMPREF0837_RS07435 | -

Genes: HMPREF0837_RS07495, HMPREF0837_RS00810, HMPREF0837_RS07525, HMPREF0837_RS00820, HMPREF0837_RS03025, HMPREF0837_RS08510, 525381.4.1542.peg, 525381.4.1543.peg, HMPREF0837_RS07165, HMPREF0837_RS07435